Sulfur metabolism in Achromobacter xylosoxidans
Subsystem of KBase model GCF_001457475.1, a genome-scale metabolic model of Achromobacter xylosoxidans. It holds 4 reactions and 3 genes.
The model file names no subsystems; reactions are grouped by the subsystem or pathway that their identifiers have in BiGG, VMH, KEGG or MetaCyc, so a group may be only a fragment of its pathway.

1. AMP,sulfite:thioredoxin-disulfide oxidoreductase(adenosine-5'-phosphosulfate-forming), EC 1.8.4.10
   APS + trdrd => AMP + H+ + Sulfite + trdox  (cytosol)
   Genes: AT699_RS08095
   KEGG R07176

2. hydrogen-sulfide:NADP+ oxidoreductase, EC 1.8.1.2, 1.8.2.2
   3 H2O + 3 NADP + H2S <=> 3 NADPH + 3 H+ + Sulfite  (cytosol)
   Genes: AT699_RS28000
   KEGG R00858

3. adenosine 3',5'-bisphosphate,sulfite:oxidized-thioredoxin oxidoreductase (3'-phosphoadenosine-5'-phosphosulfate -forming), EC 1.8.4.8
   3-phosphoadenylylsulfate + trdrd => Adenosine 3-5-bisphosphate + H+ + Sulfite + trdox  (cytosol)
   Genes: AT699_RS08095
   KEGG R02021

4. FMNH2-dependent monooxygenase (methanesulfonate), EC 1.14.14.34
   O2 + FMNH2 + methanesulfonate => H2O + FMN + Formaldehyde + H+ + Sulfite  (cytosol)
   Genes: AT699_RS01635

Genes: AT699_RS08095, AT699_RS01635, AT699_RS28000